Model Exported from COBRA Toolbox (CarolinSchulte/bacteroid-metabolism): Glycine, serine, threonine metabolism
Organism: an organism or community that the file does not name
17 reactions and 17 genes.

reaction | equation | compartment | EC | gene rule | PMID
rxn00420: L-O-Phosphoserine phosphohydrolase | H2O + phosphoserine => Phosphate + L-Serine | cytosol_0 | 3.1.3.3 | RL_RS16745 | -
rxn00692: serine hydroxymethyltransferase- SHMT | H2O + Glycine + 5-10-Methylenetetrahydrofolate <=> L-Serine + Tetrahydrofolate | cytosol_0 | 2.1.2.1 | RL_RS08395 | -
rxn00423: serine O-acetyltransferase | Acetyl-CoA + L-Serine => CoA + O-Acetyl-L-serine | cytosol_0 | 2.3.1.30 | RL_RS11450 | -
rxn06600: S-aminomethyldihydrolipoylprotein:(6S)-tetrahydrofolate | Tetrahydrofolate + S-Aminomethyldihydrolipoylprotein => NH3 + 5-10-Methylenetetrahydrofolate + Dihydrolipolprotein | cytosol_0 | 2.1.2.10 | RL_RS13255 | -
rxn06493: dihydrolipoylprotein:NAD+ oxidoreductase | NAD + Dihydrolipolprotein <=> NADH + H+ + Lipoylprotein | cytosol_0 | 1.8.1.4 | RL_RS11630 and RL_RS22840 | -
rxn06377: glycine:lipoylprotein oxidoreductase (decarboxylating and | Glycine + H+ + Lipoylprotein => CO2 + S-Aminomethyldihydrolipoylprotein | cytosol_0 | 1.4.4.2 | RL_RS13265 | -
rxn01101: 3-phospho-glycerate dehydrogenase | NAD + 3-Phosphoglycerate <=> NADH + H+ + 3-Phosphonooxypyruvate | cytosol_0 | 1.1.1.95 | RL_RS20430 | -
rxn02914: phosphoserine aminotransferase | 2-Oxoglutarate + phosphoserine <=> L-Glutamate + 3-Phosphonooxypyruvate | cytosol_0 | 2.6.1.52 | RL_RS20435 | -
rxn01301: homoserine dehydrogenase | NAD + L-Homoserine <=> NADH + H+ + L-Aspartate4-semialdehyde | cytosol_0 | 1.1.1.3 | RL_RS10880 | -
rxn01300: homoserine kinase | ATP + L-Homoserine => ADP + H+ + O-Phospho-L-homoserine | cytosol_0 | 2.7.1.39 | RL_RS05355 | -
rxn01069: threonine synthase | H2O + O-Phospho-L-homoserine => Phosphate + L-Threonine | cytosol_0 | 4.2.3.1 | RL_RS05510 | -
rxn00541: L-Threonine acetaldehyde-lyase | L-Threonine <=> Glycine + Acetaldehyde | cytosol_0 | 4.1.2.5 | RL_RS21085 | -
rxn00274: Succinyl-CoA:glycine C-succinyl-transferase(decarboxylating) | Acetyl-CoA + Glycine <=> CoA + L-2-Amino-acetoacetate | cytosol_0 | 2.3.1.29 | RL_RS17545 | -
rxn01068: L-Threonine:NAD+ oxidoreductase | NAD + L-Threonine <=> NADH + H+ + L-2-Amino-acetoacetate | cytosol_0 | 1.1.1.103 | RL_RS17540 | -
rxn02666: L-2-amino-3-oxobutanoate decarboxylation (spontaneous) | H+ + L-2-Amino-acetoacetate => CO2 + Aminoacetone | cytosol_0 | 1.1.1.381 | none (spontaneous) | -
rxn01833: Aminoacetone:oxygen oxidoreductase(deaminating)(flavin-containing) | H2O + O2 + Aminoacetone => NH3 + H2O2 + 2-Oxopropanal | cytosol_0 | 1.4.3.21 | RL_RS15680 | -
rxn00737: threonine dehydratase | L-Threonine => NH3 + 2-Oxobutyrate | cytosol_0 | 4.3.1.19 | RL_RS20910 | -